Galactose metabolism in Enterococcus faecalis Com7
Subsystem of AGORA2 Enterococcus faecalis Com7, a genome-scale metabolic model of Enterococcus faecalis Com7, version 2.01. It holds 10 reactions and 17 genes.

reaction | equation | compartment | EC | gene rule | PMID
6-phospho-beta-galactosidase | H2O + Lactose 6-phosphate <-> 6-Phospho-D-galactose + D-glucose | cytosol | 3.2.1.85 | - | -
6-phospho-beta-galactosidase | H2O + Lactose 6-phosphate <-> 6-Phospho-D-galactose + beta D-glucose | cytosol | 3.2.1.85 | WOI_RS05750 | -
galactose-6-phosphate isomerase | 6-Phospho-D-galactose <-> D-Tagatose 6-phosphate | cytosol | 5.3.1.26 | (WOI_RS05720 or WOI_RS12345) or (WOI_RS05725 or WOI_RS12340) | -
b-galactosidase | H2O + Lactose -> D-Galactose + D-glucose | cytosol | 3.2.1.23 | WOI_RS12065 | -
Galactokinase | ATP + D-Galactose -> ADP + D-galactopyranose 1-phosphate + H+ | cytosol | 2.7.1.6 | WOI_RS08555 | -
Galactose-1-Phosphate Uridylyltransferase | D-galactopyranose 1-phosphate + H+ + UTP <-> Diphosphate + UDP-D-galactose(2-) | cytosol | 2.7.7.10, 2.7.7.64 | WOI_RS15500 or WOI_RS08565 | -
UDPglucose 4-Epimerase | UDPglucose <-> UDP-D-galactose(2-) | cytosol | 5.1.3.2 | WOI_RS15505 or WOI_RS08560 or WOI_RS13360 or WOI_RS05940 | -
UDPglucose-Hexose-1-Phosphate Uridylyltransferase | D-galactopyranose 1-phosphate + UDPglucose <-> D-Glucose 1-phosphate + UDP-D-galactose(2-) | cytosol | 2.7.7.12 | - | -
UTP-Glucose-1-Phosphate Uridylyltransferase | D-Glucose 1-phosphate + H+ + UTP <-> Diphosphate + UDPglucose | cytosol | 2.7.7.9 | WOI_RS11795 | -
Tagatose-bisphosphate aldolase | D-Tagatose 1,6-biphosphate <-> Dihydroxyacetone phosphate + Glyceraldehyde 3-phosphate | cytosol | 4.1.2.40 | WOI_RS12075 or WOI_RS06185 or WOI_RS05735 | -